icosapentaenoate biosynthesis II (6-desaturase, mammals) in an organism or community that the file does not name
Subsystem of Leptolyngbya_sp.O-77 (paromita98/RECONSTRUCTION-OF-GENOME-SCALE-METABOLIC-MODEL), a genome-scale metabolic model of an organism or community that the file does not name. It holds 33 reactions and 1 gene.

1. Butanoate:CoA ligase (AMP-forming) (rxn00873_c0), EC 6.2.1.2, 6.2.1.3
   ATP + CoA + Butyrate -> PPi + H+ + AMP + Butyryl-CoA  (cytosol)
   Genes: NZ_AP017367_1_2399742_2401505

2. Palmitate:CoA ligase (AMP-forming) (rxn00947_c0), EC 6.2.1.2, 6.2.1.3
   ATP + CoA + Palmitate -> PPi + H+ + AMP + Palmitoyl-CoA  (cytosol)
   Genes: NZ_AP017367_1_2399742_2401505

3. FACOAL140(ISO) (rxn05247_c0), EC 6.2.1.2, 6.2.1.3
   ATP + CoA + fa1 -> PPi + AMP + fa1coa  (cytosol)
   Genes: NZ_AP017367_1_2399742_2401505

4. FACOAL150(anteiso) (rxn05248_c0), EC 6.2.1.2, 6.2.1.3
   ATP + CoA + fa4 -> PPi + AMP + fa4coa  (cytosol)
   Genes: NZ_AP017367_1_2399742_2401505

5. FACOAL150(ISO) (rxn05249_c0), EC 6.2.1.2, 6.2.1.3
   ATP + CoA + fa3 -> PPi + AMP + fa3coa  (cytosol)
   Genes: NZ_AP017367_1_2399742_2401505

6. FACOAL160(ISO) (rxn05250_c0), EC 6.2.1.2, 6.2.1.3
   ATP + CoA + fa6 -> PPi + AMP + fa6coa  (cytosol)
   Genes: NZ_AP017367_1_2399742_2401505

7. FACOAL170(anteiso) (rxn05251_c0), EC 6.2.1.2, 6.2.1.3
   ATP + CoA + fa12 -> PPi + AMP + fa12coa  (cytosol)
   Genes: NZ_AP017367_1_2399742_2401505

8. FACOAL170(ISO) (rxn05252_c0), EC 6.2.1.2, 6.2.1.3
   ATP + CoA + fa11 -> PPi + AMP + fa11coa  (cytosol)
   Genes: NZ_AP017367_1_2399742_2401505

9. acyl-coenzyme A ligase (rxn05736_c0), EC 6.2.1.2, 6.2.1.3
   ATP + CoA + Myristic acid -> PPi + H+ + AMP + Myristoyl-CoA  (cytosol)
   Genes: NZ_AP017367_1_2399742_2401505

10. fatty-acid-CoA ligase (decanoate transport via vectoral Co-A coupling) (rxn08448_c0), EC 6.2.1.2, 6.2.1.3
   ATP [cytosol] + CoA [cytosol] + H+ [extracellular space] + Decanoate [extracellular space] -> PPi [cytosol] + 2 H+ [cytosol] + AMP [cytosol] + Decanoyl-CoA [cytosol]
   Genes: NZ_AP017367_1_2399742_2401505

11. fatty-acid-CoA ligase (dodecanoate transport via vectoral Co-A coupling) (rxn08449_c0), EC 6.2.1.2, 6.2.1.3
   ATP [cytosol] + CoA [cytosol] + H+ [extracellular space] + ddca [extracellular space] -> PPi [cytosol] + 2 H+ [cytosol] + AMP [cytosol] + Lauroyl-CoA [cytosol]
   Genes: NZ_AP017367_1_2399742_2401505

12. fatty-acid-CoA ligase (tetradecanoate transport via vectoral Co-A coupling) (rxn08450_c0), EC 6.2.1.2, 6.2.1.3
   ATP [cytosol] + CoA [cytosol] + H+ [extracellular space] + Myristic acid [extracellular space] -> PPi [cytosol] + 2 H+ [cytosol] + AMP [cytosol] + Myristoyl-CoA [cytosol]
   Genes: NZ_AP017367_1_2399742_2401505

13. fatty-acid-CoA ligase (tetradecenoate transport via vectoral Co-A coupling) (rxn08451_c0), EC 6.2.1.2, 6.2.1.3
   ATP [cytosol] + CoA [cytosol] + H+ [extracellular space] + tetradecenoate [extracellular space] -> PPi [cytosol] + H+ [cytosol] + AMP [cytosol] + Tetradecenoyl-CoA [cytosol]
   Genes: NZ_AP017367_1_2399742_2401505

14. fatty-acid-CoA ligase (hexadecanoate transport via vectoral Co-A coupling) (rxn08452_c0), EC 6.2.1.2, 6.2.1.3
   ATP [cytosol] + CoA [cytosol] + H+ [extracellular space] + Palmitate [extracellular space] -> PPi [cytosol] + 2 H+ [cytosol] + AMP [cytosol] + Palmitoyl-CoA [cytosol]
   Genes: NZ_AP017367_1_2399742_2401505

15. fatty-acid-CoA ligase (hexadecenoate transport via vectoral Co-A coupling) (rxn08453_c0), EC 6.2.1.2, 6.2.1.3
   ATP [cytosol] + CoA [cytosol] + H+ [extracellular space] + hexadecenoate [extracellular space] -> PPi [cytosol] + H+ [cytosol] + AMP [cytosol] + Hexadecenoyl-CoA [cytosol]
   Genes: NZ_AP017367_1_2399742_2401505

16. fatty-acid-CoA ligase (octadecanoate transport via vectoral Co-A coupling) (rxn08454_c0), EC 6.2.1.2, 6.2.1.3
   ATP [cytosol] + CoA [cytosol] + H+ [extracellular space] + ocdca [extracellular space] -> PPi [cytosol] + 2 H+ [cytosol] + AMP [cytosol] + strcoa [cytosol]
   Genes: NZ_AP017367_1_2399742_2401505

17. fatty-acid-CoA ligase (octadecenoate transport via vectoral Co-A coupling) (rxn08455_c0), EC 6.2.1.2, 6.2.1.3
   ATP [cytosol] + CoA [cytosol] + H+ [extracellular space] + octadecenoate [extracellular space] -> PPi [cytosol] + H+ [cytosol] + AMP [cytosol] + Octadecenoyl-CoA [cytosol]
   Genes: NZ_AP017367_1_2399742_2401505

18. fatty-acid-CoA ligase (hexanoate transport via vectoral Co-A coupling) (rxn08456_c0), EC 6.2.1.2, 6.2.1.3
   ATP [cytosol] + CoA [cytosol] + H+ [extracellular space] + Hexanoate [extracellular space] -> PPi [cytosol] + 2 H+ [cytosol] + AMP [cytosol] + Hexanoyl-CoA [cytosol]
   Genes: NZ_AP017367_1_2399742_2401505

19. fatty-acid-CoA ligase (octanoate transport via vectoral Co-A coupling) (rxn08457_c0), EC 6.2.1.2, 6.2.1.3
   ATP [cytosol] + CoA [cytosol] + H+ [extracellular space] + octanoate [extracellular space] -> PPi [cytosol] + 2 H+ [cytosol] + AMP [cytosol] + Octanoyl-CoA [cytosol]
   Genes: NZ_AP017367_1_2399742_2401505

20. octanoyl-CoA ligase (rxn09444_c0), EC 6.2.1.2, 6.2.1.3
   ATP + CoA + octanoate -> PPi + H+ + AMP + Octanoyl-CoA  (cytosol)
   Genes: NZ_AP017367_1_2399742_2401505

21. fatty-acid--CoA ligase (octadecynoate) (rxn09447_c0), EC 6.2.1.2, 6.2.1.3
   ATP + CoA + octadecynoate -> PPi + AMP + Octadecynoyl-CoA  (cytosol)
   Genes: NZ_AP017367_1_2399742_2401505

22. acyl-coenzyme A ligase (rxn09449_c0), EC 6.2.1.2, 6.2.1.3
   ATP + CoA + ocdca -> PPi + H+ + AMP + strcoa  (cytosol)
   Genes: NZ_AP017367_1_2399742_2401505

23. acyl-coenzyme A ligase (rxn09452_c0), EC 6.2.1.2, 6.2.1.3
   ATP + CoA + ddca -> PPi + H+ + AMP + Lauroyl-CoA  (cytosol)
   Genes: NZ_AP017367_1_2399742_2401505

24. fatty-acid--CoA ligase (decanoate), peroxisomal (rxn09453_c0), EC 6.2.1.2, 6.2.1.3
   ATP + CoA + Decanoate -> PPi + H+ + AMP + Decanoyl-CoA  (cytosol)
   Genes: NZ_AP017367_1_2399742_2401505

25. fatty-acid--CoA ligase (Iso-C16:1) (rxn10019_c0), EC 6.2.1.2, 6.2.1.3
   ATP + CoA + Fatty acid (Iso-C16:1) <-> PPi + H+ + AMP + Iso-C16:1 CoA  (cytosol)
   Genes: NZ_AP017367_1_2399742_2401505

26. fatty-acid--CoA ligase (anteiso-C17:1) (rxn10020_c0), EC 6.2.1.2, 6.2.1.3
   ATP + CoA + Fatty acid (Anteiso-C17:1) <-> PPi + H+ + AMP + Anteiso-C17:1 CoA  (cytosol)
   Genes: NZ_AP017367_1_2399742_2401505

27. fatty-acid--CoA ligase (Iso-C17:1) (rxn10021_c0), EC 6.2.1.2, 6.2.1.3
   ATP + CoA + Fatty acid (Iso-C17:1) <-> PPi + H+ + AMP + Iso-C17:1 CoA  (cytosol)
   Genes: NZ_AP017367_1_2399742_2401505

28. fatty-acid--CoA ligase (Iso-C14:0) (rxn10404_c0), EC 6.2.1.2, 6.2.1.3
   ATP + CoA + fa1 -> PPi + AMP + Iso-C14:0 CoA  (cytosol)
   Genes: NZ_AP017367_1_2399742_2401505

29. fatty-acid--CoA ligase (anteiso-C15:0) (rxn10405_c0), EC 6.2.1.2, 6.2.1.3
   ATP + CoA + fa4 -> PPi + AMP + Anteiso-C15:0 CoA  (cytosol)
   Genes: NZ_AP017367_1_2399742_2401505

30. fatty-acid--CoA ligase (Iso-C15:0) (rxn10406_c0), EC 6.2.1.2, 6.2.1.3
   ATP + CoA + fa3 -> PPi + AMP + Iso-C15:0 CoA  (cytosol)
   Genes: NZ_AP017367_1_2399742_2401505

31. fatty-acid--CoA ligase (Iso-C16:0) (rxn10407_c0), EC 6.2.1.2, 6.2.1.3
   ATP + CoA + fa6 -> PPi + AMP + Iso-C16:0 CoA  (cytosol)
   Genes: NZ_AP017367_1_2399742_2401505

32. fatty-acid--CoA ligase (Iso-C17:0) (rxn10409_c0), EC 6.2.1.2, 6.2.1.3
   ATP + CoA + fa11 -> PPi + AMP + Iso-C17:0 CoA  (cytosol)
   Genes: NZ_AP017367_1_2399742_2401505

33. acyl coa transferase (c18:1(c9)) (rxn12282_c0), EC 6.2.1.2, 6.2.1.3
   ATP + CoA + Oleate -> PPi + H+ + AMP + cis-octadec-9-enoyl-coa  (cytosol)
   Genes: NZ_AP017367_1_2399742_2401505